bin.2.permissive (franciscozorrilla/metaGEM): Lipopolysaccharide Biosynthesis / Recycling
Organism: an organism or community that the file does not name
4 reactions.
The model file names no subsystems; reactions are grouped by the subsystem or pathway that their identifiers have in BiGG, VMH, KEGG or MetaCyc, so a group may be only a fragment of its pathway.

- Undecaprenyl phosphate + UDPgalactose → UMP + Undecaprenyl-diphosphate-galactose in the cytosol. Galactosyltransferase LPS O antigen biosynthesis, no gene assigned.
- DTDP-L-rhamnose + Undecaprenyl-diphosphate-galactose → DTDP + H+ + Undecaprenyl-diphosphate-galactose-rhamnose in the cytosol. Rhamnosyl transferase LPS O antigen biosynthesis, no gene assigned.
- GDP-D-mannose + Undecaprenyl-diphosphate-galactose-rhamnose → GDP + H+ + Undecaprenyl-diphosphate-galactose-rhamnose-mannose in the cytosol. Mannosyl transferase LPS O antigen biosynthesis, no gene assigned.
- Undecaprenyl-diphosphate-galactose-rhamnose-mannose + CDP-abequose → CDP + H+ + Undecaprenyl diphosphate galactose-rhamnose-mannose-abequose in the cytosol. Abequosyl transferase LPS O antigen biosynthesis, no gene assigned.